A KEGG organism pathway
Organism: Oncorhynchus tshawytscha (Chinook salmon) (Eukaryotes > Animals > Fishes > other Teleostei) (part 3 of 15)
The steps and any description are KEGG's general ones. This genome's genes are matched to them by orthology.

[Reaction sequence 13]
Step 2: 4-Methyl-2-oxopentanoate + Enzyme N6-(lipoyl)lysine => [Dihydrolipoyllysine-residue (2-methylpropanoyl)transferase] S-(3-methylbutanoyl)dihydrolipoyllysine. 4-Methyl-2-oxopentanoate + Thiamin diphosphate <=> 3-Methyl-1-hydroxybutyl-ThPP + CO2 (R07601, EC 1.2.4.4). Catalysed by 2-oxoisovalerate dehydrogenase E1 component subunit alpha: bckdha (112238969); 2-oxoisovalerate dehydrogenase E1 component subunit beta: 112223149, 112232547. Then: 3-Methyl-1-hydroxybutyl-ThPP + Enzyme N6-(lipoyl)lysine <=> [Dihydrolipoyllysine-residue (2-methylpropanoyl)transferase] S-(3-methylbutanoyl)dihydrolipoyllysine + Thiamin diphosphate (R07602, EC 1.2.4.4). Catalysed by 2-oxoisovalerate dehydrogenase E1 component subunit alpha: bckdha; 2-oxoisovalerate dehydrogenase E1 component subunit beta: 112223149, 112232547.
Step 3: [Dihydrolipoyllysine-residue (2-methylpropanoyl)transferase] S-(3-methylbutanoyl)dihydrolipoyllysine <=> 3-Methylbutanoyl-CoA + Enzyme N6-(dihydrolipoyl)lysine. 3-Methylbutanoyl-CoA + Enzyme N6-(dihydrolipoyl)lysine <=> CoA + [Dihydrolipoyllysine-residue (2-methylpropanoyl)transferase] S-(3-methylbutanoyl)dihydrolipoyllysine (R04097, EC 2.3.1.168). Catalysed by 2-oxoisovalerate dehydrogenase E2 component (dihydrolipoyl transacylase): dbt (112250705), 112252089.
Step 4: Enzyme N6-(dihydrolipoyl)lysine <=> Enzyme N6-(lipoyl)lysine. Reaction R07618 (112218211, 112221332), as in step 6 of reaction sequence 6.
Step 5: From the product of step 3: 3-Methylbutanoyl-CoA <=> 3-Methylcrotonyl-CoA. 3-Methylbutanoyl-CoA + FAD <=> 3-Methylcrotonyl-CoA + FADH2 (R04095, EC 1.3.8.4, 1.3.8.7). Catalysed by acyl-CoA dehydrogenase: acadm; isovaleryl-CoA dehydrogenase: ivd (112262118).
Step 6: 3-Methylcrotonyl-CoA <=> 3-Methylglutaconyl-CoA. ATP + 3-Methylcrotonyl-CoA + HCO3- <=> ADP + Orthophosphate + 3-Methylglutaconyl-CoA (R04138, EC 6.4.1.4). Catalysed by 3-methylcrotonyl-CoA carboxylase alpha subunit: 112248469, 112251045; 3-methylcrotonyl-CoA carboxylase beta subunit: mccc2 (112238607), si:ch211-198n5.11 (112250988).
Step 7: 3-Methylglutaconyl-CoA <=> (S)-3-Hydroxy-3-methylglutaryl-CoA. (S)-3-Hydroxy-3-methylglutaryl-CoA <=> 3-Methylglutaconyl-CoA + H2O (R02085, EC 4.2.1.18). Catalysed by methylglutaconyl-CoA hydratase: auh (112219980).
Step 8: (S)-3-Hydroxy-3-methylglutaryl-CoA <=> Acetoacetate. (S)-3-Hydroxy-3-methylglutaryl-CoA <=> Acetyl-CoA + Acetoacetate (R01360, EC 4.1.3.4). Catalysed by hydroxymethylglutaryl-CoA lyase: 112224629, 112256594, 112256863, 112261937.

[Reaction sequence 14]
Step 1: 1-Phosphatidyl-D-myo-inositol <=> (GlcNAc)1 (Ino-P)1. UDP-N-acetyl-D-glucosamine + 1-Phosphatidyl-D-myo-inositol <=> UDP + G00143 (R05916, EC 2.4.1.198). Catalysed by phosphatidylinositol N-acetylglucosaminyltransferase subunit A: 112225407, piga (112241735); phosphatidylinositol N-acetylglucosaminyltransferase subunit H: pigh (112217962); phosphatidylinositol N-acetylglucosaminyltransferase subunit C: pigc (112248781); phosphatidylinositol N-acetylglucosaminyltransferase subunit Q: 112240314; phosphatidylinositol N-acetylglucosaminyltransferase subunit P: pigp (112228493); dolichol phosphate-mannose biosynthesis regulatory protein: dpm2 (112220089), 112230753; phosphatidylinositol N-acetylglucosaminyltransferase subunit Y: 112218800, 112253375.
Step 2: (GlcNAc)1 (Ino-P)1 <=> (GlcN)1 (Ino-P)1. G00143 + H2O <=> G00144 + Acetate (R05917, EC 3.5.1.89). Catalysed by N-acetylglucosaminylphosphatidylinositol deacetylase: pigl (112257860).
Step 3: (GlcN)1 (Ino-P)1 <=> (GlcN)1 (Ino(acyl)-P)1. G00144 + Palmitoyl-CoA <=> G00145 + CoA (R05918, EC 2.3.-.-). Catalysed by glucosaminylphosphatidylinositol acyltransferase: pigw (112228239).
Step 4: (GlcN)1 (Ino(acyl)-P)1 <=> (GlcN)1 (Ino(acyl)-P)1 (Man)1. Dolichyl phosphate D-mannose + G00145 <=> Dolichyl phosphate + G00146 (R05919, EC 2.4.1.-). Catalysed by GPI mannosyltransferase 1 subunit M: pigm (112227849); GPI mannosyltransferase 1 subunit X: pigx (112250952).
Step 5: (GlcN)1 (Ino(acyl)-P)1 (Man)1 <=> (GlcN)1 (Ino(acyl)-P)1 (Man)2. G00146 + Dolichyl phosphate D-mannose <=> G13128 + Dolichyl phosphate (R12350, EC 2.4.1.-). Catalysed by GPI mannosyltransferase 2: pigv (112234448).
Step 6: (GlcN)1 (Ino(acyl)-P)1 (Man)2 <=> (GlcN)1 (Ino(acyl)-P)1 (Man)2 (EtN)1 (P)1. G13128 + Phosphatidylethanolamine <=> G00148 + 1,2-Diacyl-sn-glycerol (R12351, EC 2.7.-.-). Catalysed by GPI ethanolamine phosphate transferase 1: pign (112215491).
Step 7: (GlcN)1 (Ino(acyl)-P)1 (Man)2 (EtN)1 (P)1 <=> (GlcN)1 (Ino(acyl)-P)1 (Man)3 (EtN)1 (P)1. Dolichyl phosphate D-mannose + G00148 <=> Dolichyl phosphate + G00149 (R05922, EC 2.4.1.-). Catalysed by GPI mannosyltransferase 3: pigb (112249203).
Step 8: (GlcN)1 (Ino(acyl)-P)1 (Man)3 (EtN)1 (P)1 <=> (GlcN)1 (Ino(acyl)-P)1 (Man)3 (EtN)2 (P)2. Phosphatidylethanolamine + G00149 <=> 1,2-Diacyl-sn-glycerol + G13044 (R08107, EC 2.7.-.-). Catalysed by GPI ethanolamine phosphate transferase 2/3 subunit F: 112223428; GPI ethanolamine phosphate transferase 3 subunit O: pigo (112219382).
Step 9: (GlcN)1 (Ino(acyl)-P)1 (Man)3 (EtN)2 (P)2 <=> (GlcN)1 (Ino(acyl)-P)1 (Man)3 (EtN)3 (P)3. Phosphatidylethanolamine + G13044 <=> 1,2-Diacyl-sn-glycerol + G13152 (R12702, EC 2.7.-.-). Catalysed by GPI ethanolamine phosphate transferase 2/3 subunit F: 112223428; ethanolamine phosphate transferase 2 subunit G: 112221074.

[Reaction sequence 15]
Step 1: Oxaloacetate <=> Phosphoenolpyruvate. GTP + Oxaloacetate <=> GDP + Phosphoenolpyruvate + CO2 (R00431, EC 4.1.1.32). Catalysed by phosphoenolpyruvate carboxykinase (GTP): 112215306, pck2 (112227813), pck1 (112266975). Alternatively: ITP + Oxaloacetate <=> IDP + Phosphoenolpyruvate + CO2 (R00726, EC 4.1.1.32). Catalysed by phosphoenolpyruvate carboxykinase (GTP): 112215306, pck2, pck1.
Step 2: Phosphoenolpyruvate <=> 2-Phospho-D-glycerate. Reaction R00658 (eno1b, 112216434, 112233275, 112237881, 112238319, 112242190, eno3, 112264817, 121841328, eno4), as in step 9 of reaction sequence 8.
Step 3: 2-Phospho-D-glycerate <=> 3-Phospho-D-glycerate. Reaction R01518 (112220385, 112230947, 112247664, 112256652, pgam1b, 112218898, 112252694), as in step 8 of reaction sequence 8.
Step 4: 3-Phospho-D-glycerate <=> 3-Phospho-D-glyceroyl phosphate. Reaction R01512 (112228534, 112257913), as in step 7 of reaction sequence 8.
Step 5: 3-Phospho-D-glyceroyl phosphate <=> D-Glyceraldehyde 3-phosphate. Reaction R01061 (112222720, 112229842, gapdh, 112264824, 112264825, 112227198, 112245882), as in step 6 of reaction sequence 8.
Step 6: D-Glyceraldehyde 3-phosphate <=> Glycerone phosphate. Reaction R01015 (112223111, 112233277, 112246553, 112264816), as in step 5 of reaction sequence 8.
Step 7: Glycerone phosphate + D-Glyceraldehyde 3-phosphate <=> D-Fructose 1,6-bisphosphate. Reaction R01068 (112220781, aldoab, 112224074, aldocb, 112252008, aldoaa, 112256106, 112265524, 112267093), as in step 4 of reaction sequence 8.
Step 8: D-Fructose 1,6-bisphosphate <=> D-Fructose 6-phosphate. D-Fructose 1,6-bisphosphate + H2O <=> D-Fructose 6-phosphate + Orthophosphate (R00762, EC 3.1.3.11). Catalysed by fructose-1,6-bisphosphatase I: fbp1a (112239102), 112246230, 112249407, 112257426.

[Reaction sequence 16]
Step 1: UDP-glucose <=> UDP-glucuronate. UDP-glucose + H2O + 2 NAD+ <=> UDP-glucuronate + 2 NADH + 2 H+ (R00286, EC 1.1.1.22). Catalysed by UDPglucose 6-dehydrogenase: 112228926, 112231195, 121843253.
Step 2: UDP-glucuronate <=> beta-D-Glucuronoside. UDP-glucuronate + ROH <=> UDP + beta-D-Glucuronoside (R01383, EC 2.4.1.17). Catalysed by glucuronosyltransferase: 112214771, 112219052, 112221769, 112222043, 112223797, 112225202, 112225335, 112227295, 112227989, 112228224, ugt5g2 (112230580), 112232779, 112232780, 112235740, 112235741, 112235760, 112257311, 112257733, ugt5g1 (112259908), 112263649, 112263651, 112264051, 121838783.
Step 3: beta-D-Glucuronoside <=> D-Glucuronate. H2O + beta-D-Glucuronoside <=> D-Glucuronate + Alcohol (R01478, EC 3.2.1.31). Catalysed by beta-glucuronidase: 112228241, 112258347; klotho: kl (112239161).
Step 4: D-Glucuronate <=> L-Gulonate. L-Gulonate + NADP+ <=> D-Glucuronate + NADPH + H+ (R01481, EC 1.1.1.2). Catalysed by alcohol dehydrogenase (NADP+): akr1a1b (112250333), 112251352, akr1a1a (112262809).
Step 5: L-Gulonate <=> 3-Dehydro-L-gulonate. L-Gulonate + NAD+ <=> 3-Dehydro-L-gulonate + NADH + H+ (R02640, EC 1.1.1.45). Catalysed by L-gulonate 3-dehydrogenase: cryl1 (112240524).
Step 6: 3-Dehydro-L-gulonate <=> L-Xylulose. 3-Dehydro-L-gulonate <=> L-Xylulose + CO2 (R01905, EC 4.1.1.34). Catalysed by dehydro-L-gulonate decarboxylase: bkgd (112257853).
Step 7: L-Xylulose <=> Xylitol. Xylitol + NADP+ <=> L-Xylulose + NADPH + H+ (R01904, EC 1.1.1.10). Catalysed by L-xylulose reductase: dcxr (112224489).
Step 8: Xylitol <=> D-Xylulose. Xylitol + NAD+ <=> D-Xylulose + NADH + H+ (R01896, EC 1.1.1.14). Catalysed by L-iditol 2-dehydrogenase: 112235722, sord (112249134).
Step 9: D-Xylulose <=> D-Xylulose 5-phosphate. ATP + D-Xylulose <=> ADP + D-Xylulose 5-phosphate (R01639, EC 2.7.1.17). Catalysed by xylulokinase: xylb (112227772).

[Reaction sequence 17]
Step 1: (GlcNAc)3 (Man)5 (Asn)1 <=> (GlcNAc)3 (Man)3 (Asn)1. G00013 + 2 H2O <=> G00014 + 2 alpha-D-Mannose (R05984, EC 3.2.1.114). Catalysed by alpha-mannosidase II: man2a1 (112214463), 112218991, 112252518, 112257442.
Step 2: (GlcNAc)3 (Man)3 (Asn)1 <=> (GlcNAc)4 (Man)3 (Asn)1. UDP-N-acetyl-D-glucosamine + G00014 <=> UDP + G00015 (R05985, EC 2.4.1.143). Catalysed by alpha-1,6-mannosyl-glycoprotein beta-1,2-N-acetylglucosaminyltransferase: 112217651, 112217850, 112250375, 112250545.
Step 3: (GlcNAc)4 (Man)3 (Asn)1 <=> (GlcNAc)5 (Man)3 (Asn)1. UDP-N-acetyl-D-glucosamine + G00015 <=> UDP + G00019 (R05986, EC 2.4.1.144). Catalysed by beta-1,4-mannosyl-glycoprotein beta-1,4-N-acetylglucosaminyltransferase: mgat3b (112236407), 112258491, 112258492.
Step 4: From the product of step 2: (GlcNAc)4 (Man)3 (Asn)1 <=> (GlcNAc)5 (Man)3 (Asn)1. UDP-N-acetyl-D-glucosamine + G00015 <=> UDP + G00020 (R05987, EC 2.4.1.145). Catalysed by alpha-1,3-mannosylglycoprotein beta-1,4-N-acetylglucosaminyltransferase A/B: 112220929, 112221032, 112225363, 112242142, 112255688, mgat4b (112256317).
Step 5: (GlcNAc)5 (Man)3 (Asn)1 <=> (GlcNAc)6 (Man)3 (Asn)1. UDP-N-acetyl-D-glucosamine + G00020 <=> UDP + G00021 (R05991, EC 2.4.1.155). Catalysed by alpha-1,3(6)-mannosylglycoprotein beta-1,6-N-acetyl-glucosaminyltransferase: 112253925, 112253994; mannosyl alpha-1,6-glycoprotein beta-1,6-N-acetyl-glucosaminyltransferase, isozyme B: 112230118, 112237970, 112245787, 112258878.
Step 6: (GlcNAc)6 (Man)3 (Asn)1 <=> (GlcNAc)7 (Man)3 (Asn)1. UDP-N-acetyl-D-glucosamine + G00021 <=> UDP + G00022 (R05992, EC 2.4.1.201). Catalysed by alpha-1,3-mannosylglycoprotein beta-1,4-N-acetylglucosaminyltransferase C: mgat4c (112218868), 112219151, 112221479, 112252660, 112253389.
Step 7: From the product of step 2: (GlcNAc)4 (Man)3 (Asn)1 <=> Core fucose. GDP-L-fucose + G00015 <=> GDP + Core fucose (R05988, EC 2.4.1.68). Catalysed by glycoprotein 6-alpha-L-fucosyltransferase: 112237275, 112250474, fut8a (112256877), 112262442.
Step 8: Core fucose <=> (Gal)2 (GlcNAc)4 (LFuc)1 (Man)3 (Asn)1. 2 UDP-D-galactose + Core fucose <=> 2 UDP + G00017 (R05989, EC 2.4.1.38). Catalysed by beta-1,4-galactosyltransferase 1: 112220987, 112231601, 112231848, 112245005, 112256274; beta-1,4-galactosyltransferase 2: b4galt2 (112226941), 112260467; beta-1,4-galactosyltransferase 3: b4galt3 (112229713), si:dkey-199f5.8 (112230385), 112231086.
Step 9: (Gal)2 (GlcNAc)4 (LFuc)1 (Man)3 (Asn)1 <=> DS 3. 2 CMP-N-acetylneuraminate + G00017 <=> 2 CMP + DS 3 (R05990, EC 2.4.3.1). Catalysed by beta-galactoside alpha-2,6-sialyltransferase (sialyltransferase 1): st6gal1 (112217143).

[Reaction sequence 18]
Step 1: AMP <=> IMP. AMP + H2O <=> IMP + Ammonia (R00181, EC 3.5.4.6). Catalysed by AMP deaminase: 112216435, 112217738, 112222034, 112222410, 112232585, ampd3a (112249144), 112251202, 112252621, 112254585, 112263668.
Step 2: IMP <=> Inosine. IMP + H2O <=> Inosine + Orthophosphate (R01126, EC 3.1.3.5). Catalysed by 5'-nucleotidase: 112217925, 112217926, 112218208, 112219398, 112223521, 112231078, nt5c1aa (112240237), 112250480, nt5c2a (112252942), 112256618, 112261872, 112263593, 112263916; 5'-nucleotidase: nt5e (112217491), 112250019, 112262034.
Step 3: From the substrate of step 1: AMP <=> Adenosine. AMP + H2O <=> Adenosine + Orthophosphate (R00183, EC 3.1.3.5). Catalysed by 5'-nucleotidase: 112217925, 112217926, 112218208, 112219398, 112223521, 112231078, nt5c1aa, 112250480, nt5c2a, 112256618, 112261872, 112263593, 112263916; 5'-nucleotidase: nt5e, 112250019, 112262034.
Step 4: Adenosine <=> Inosine. Adenosine + H2O <=> Inosine + Ammonia (R01560, EC 3.5.4.4). Catalysed by adenosine deaminase: 112216317, 112221766; purine-nucleoside/S-methyl-5'-thioadenosine phosphorylase / adenosine deaminase: lacc1; adenosine deaminase CECR1: ada2b (112214214), 112218774.
Step 5: Inosine <=> Hypoxanthine. Inosine + Orthophosphate <=> Hypoxanthine + alpha-D-Ribose 1-phosphate (R01863, EC 2.4.2.1). Catalysed by purine-nucleoside phosphorylase: 112214585, pnp4a (112215690), 112219109, pnp4b (112222871), pnp6 (112252368), 112259848, 112260889, 112264209; purine-nucleoside/S-methyl-5'-thioadenosine phosphorylase / adenosine deaminase: lacc1.
Step 6: Hypoxanthine <=> Xanthine. Hypoxanthine + NAD+ + H2O <=> Xanthine + NADH + H+ (R01768, EC 1.17.1.4). Catalysed by xanthine dehydrogenase/oxidase: xdh (112262239). Alternatively: Hypoxanthine + Oxygen + H2O <=> Xanthine + Hydrogen peroxide (R01769, EC 1.17.3.2). Catalysed by xanthine dehydrogenase/oxidase: xdh.
Step 7: Xanthine <=> Urate. Xanthine + NAD+ + H2O <=> Urate + NADH + H+ (R02103, EC 1.17.1.4). Catalysed by xanthine dehydrogenase/oxidase: xdh. Alternatively: Xanthine + H2O + Oxygen <=> Urate + Hydrogen peroxide (R02107, EC 1.17.3.2). Catalysed by xanthine dehydrogenase/oxidase: xdh.

[Reaction sequence 19]
Step 1: ADP <=> dADP. dADP + Thioredoxin disulfide + H2O <=> Thioredoxin + ADP (R02017, EC 1.17.4.1). Catalysed by ribonucleoside-diphosphate reductase subunit M1: 112228646, 112257760; ribonucleoside-diphosphate reductase subunit M2: 112217461, rrm2b (112229379), 112249990.
Step 2: dADP <=> dATP. ATP + dADP <=> ADP + dATP (R01137, EC 2.7.4.6). Catalysed by nucleoside-diphosphate kinase: 112223391, nme2a (112223998), 112225946, nme6 (112239429), 112244663, nme4 (112246427), nme3 (112246429), nme7 (112251949), 112258577; adenylate/nucleoside-diphosphate kinase: ak9 (112217788).
Step 3: New starting compound: GDP <=> dGDP. dGDP + Thioredoxin disulfide + H2O <=> GDP + Thioredoxin (R02019, EC 1.17.4.1). Catalysed by ribonucleoside-diphosphate reductase subunit M1: 112228646, 112257760; ribonucleoside-diphosphate reductase subunit M2: 112217461, rrm2b, 112249990.
Step 4: dGDP <=> dGTP. ATP + dGDP <=> ADP + dGTP (R01857, EC 2.7.4.6). Catalysed by nucleoside-diphosphate kinase: 112223391, nme2a, 112225946, nme6, 112244663, nme4, nme3, nme7, 112258577; adenylate/nucleoside-diphosphate kinase: ak9.
Step 5: New starting compound: CDP <=> dCDP. dCDP + Thioredoxin disulfide + H2O <=> Thioredoxin + CDP (R02024, EC 1.17.4.1). Catalysed by ribonucleoside-diphosphate reductase subunit M1: 112228646, 112257760; ribonucleoside-diphosphate reductase subunit M2: 112217461, rrm2b, 112249990.
Step 6: dCDP <=> dCTP. ATP + dCDP <=> ADP + dCTP (R02326, EC 2.7.4.6). Catalysed by nucleoside-diphosphate kinase: 112223391, nme2a, 112225946, nme6, 112244663, nme4, nme3, nme7, 112258577; adenylate/nucleoside-diphosphate kinase: ak9.
Step 7: New starting compound: UDP <=> dUDP. dUDP + Thioredoxin disulfide + H2O <=> Thioredoxin + UDP (R02018, EC 1.17.4.1). Catalysed by ribonucleoside-diphosphate reductase subunit M1: 112228646, 112257760; ribonucleoside-diphosphate reductase subunit M2: 112217461, rrm2b, 112249990.
Step 8: dUDP <=> dUTP. ATP + dUDP <=> ADP + dUTP (R02331, EC 2.7.4.6). Catalysed by nucleoside-diphosphate kinase: 112223391, nme2a, 112225946, nme6, 112244663, nme4, nme3, nme7, 112258577; adenylate/nucleoside-diphosphate kinase: ak9.

[Reaction sequence 20 (genes listed for only part of it)]
Step 1: Heparan sulfate <=> (GlcA)2 (GlcN)1 (GlcNAc)1 (LIdoA)1 (S)4. Heparan sulfate + H2O <=> Heparan sulfate + G13034 (R07811, EC 3.2.1.166). Catalysed by heparanase: hpse (112219520).
Step 2: (GlcA)2 (GlcN)1 (GlcNAc)1 (LIdoA)1 (S)4 <=> (GlcA)2 (GlcN)1 (GlcNAc)1 (LIdoA)1 (S)3. G13034 + H2O <=> G13035 + Sulfate (R07812, EC 3.1.6.13). Catalysed by iduronate 2-sulfatase: ids (112256025).
Step 3: (GlcA)2 (GlcN)1 (GlcNAc)1 (LIdoA)1 (S)3 <=> (GlcA)2 (GlcN)1 (GlcNAc)1 (S)3. G13035 + H2O <=> G13036 + L-Iduronic acid (R07813, EC 3.2.1.76). Catalysed by L-iduronidase: idua (112262726).
Step 4: (GlcA)2 (GlcN)1 (GlcNAc)1 (S)3 <=> (GlcA)2 (GlcN)1 (GlcNAc)1 (S)2. G13036 + H2O <=> G13037 + Sulfate (R07814, EC 3.10.1.1). Catalysed by N-sulfoglucosamine sulfohydrolase: sgsh (112237038), 112242248.
Step 5: (GlcA)2 (GlcN)1 (GlcNAc)1 (S)2 <=> (GlcA)2 (GlcNAc)2 (S)2. Acetyl-CoA + G13037 <=> CoA + G13038 (R07815, EC 2.3.1.78). Catalysed by heparan-alpha-glucosaminide N-acetyltransferase: si:dkey-192p21.6 (112252803), 112256992.
Step 6: (GlcA)2 (GlcNAc)2 (S)2 <=> (GlcA)2 (GlcNAc)1 (S)2. G13038 + H2O <=> G13039 + N-Acetyl-D-glucosamine (R07816, EC 3.2.1.50). Catalysed by alpha-N-acetylglucosaminidase: naglu (112223787).
Step 7: (GlcA)2 (GlcNAc)1 (S)2 <=> (GlcA)2 (GlcNAc)1 (S)1. Reaction R07817. No gene is listed for this step.
Step 8: (GlcA)2 (GlcNAc)1 (S)1 <=> (GlcA)1 (GlcNAc)1 (S)1. G13040 + H2O <=> G09660 + D-Glucuronate (R07818, EC 3.2.1.31). Catalysed by beta-glucuronidase: 112228241, 112258347.
Step 9: (GlcA)1 (GlcNAc)1 (S)1 <=> (GlcA)1 (GlcNAc)1. G09660 + H2O <=> G02632 + Sulfate (R07819, EC 3.1.6.14). Catalysed by N-acetylglucosamine-6-sulfatase: gnsb (112220124), 112240493, 121844647.

[Reaction sequence 21]
Step 1: (6Z,9Z,12Z,15Z,18Z,21Z)-Tetracosahexaenoyl-CoA => (2E,6Z,9Z,12Z,15Z,18Z,21Z)-Tetracosaheptaenoyl-CoA. (6Z,9Z,12Z,15Z,18Z,21Z)-Tetracosahexaenoyl-CoA + Oxygen <=> (2E,6Z,9Z,12Z,15Z,18Z,21Z)-Tetracosaheptaenoyl-CoA + Hydrogen peroxide (R07934, EC 1.3.3.6). Catalysed by acyl-CoA oxidase: acox3, acox1, 112245506.
Step 2: (2E,6Z,9Z,12Z,15Z,18Z,21Z)-Tetracosaheptaenoyl-CoA => (3R,6Z,9Z,12Z,15Z,18Z,21Z)-3-Hydroxytetracosahexaenoyl-CoA. (3R,6Z,9Z,12Z,15Z,18Z,21Z)-3-Hydroxytetracosahexaenoyl-CoA <=> (2E,6Z,9Z,12Z,15Z,18Z,21Z)-Tetracosaheptaenoyl-CoA + H2O (R07935, EC 4.2.1.119). Catalysed by (3R)-3-hydroxyacyl-CoA dehydrogenase / 3a,7a,12a-trihydroxy-5b-cholest-24-enoyl-CoA hydratase / enoyl-CoA hydratase 2: hsd17b4 (112247069).
Step 3: (3R,6Z,9Z,12Z,15Z,18Z,21Z)-3-Hydroxytetracosahexaenoyl-CoA => (6Z,9Z,12Z,15Z,18Z,21Z)-3-Oxotetracosahexaenoyl-CoA. (3R,6Z,9Z,12Z,15Z,18Z,21Z)-3-Hydroxytetracosahexaenoyl-CoA + NAD+ <=> (6Z,9Z,12Z,15Z,18Z,21Z)-3-Oxotetracosahexaenoyl-CoA + NADH + H+ (R07936, EC 1.1.1.-). Catalysed by (3R)-3-hydroxyacyl-CoA dehydrogenase / 3a,7a,12a-trihydroxy-5b-cholest-24-enoyl-CoA hydratase / enoyl-CoA hydratase 2: hsd17b4.
Step 4: (6Z,9Z,12Z,15Z,18Z,21Z)-3-Oxotetracosahexaenoyl-CoA => (4Z,7Z,10Z,13Z,16Z,19Z)-Docosahexaenoyl-CoA. (4Z,7Z,10Z,13Z,16Z,19Z)-Docosahexaenoyl-CoA + Acetyl-CoA <=> CoA + (6Z,9Z,12Z,15Z,18Z,21Z)-3-Oxotetracosahexaenoyl-CoA (R07937, EC 2.3.1.16, 2.3.1.176). Catalysed by acetyl-CoA acyltransferase 1: acaa1; sterol carrier protein 2: scp2a (112260891).
Step 5: New starting compound: (6Z,9Z,12Z,15Z,18Z)-Tetracosapentaenoyl-CoA => (2E,6Z,9Z,12Z,15Z,18Z)-Tetracosahexaenoyl-CoA. (6Z,9Z,12Z,15Z,18Z)-Tetracosapentaenoyl-CoA + Oxygen <=> (2E,6Z,9Z,12Z,15Z,18Z)-Tetracosahexaenoyl-CoA + Hydrogen peroxide (R07950, EC 1.3.3.6). Catalysed by acyl-CoA oxidase: acox3, acox1, 112245506.
Step 6: (2E,6Z,9Z,12Z,15Z,18Z)-Tetracosahexaenoyl-CoA => (3R,6Z,9Z,12Z,15Z,18Z)-3-Hydroxytetracosapentaenoyl-CoA. (3R,6Z,9Z,12Z,15Z,18Z)-3-Hydroxytetracosapentaenoyl-CoA <=> (2E,6Z,9Z,12Z,15Z,18Z)-Tetracosahexaenoyl-CoA + H2O (R07951, EC 4.2.1.119). Catalysed by (3R)-3-hydroxyacyl-CoA dehydrogenase / 3a,7a,12a-trihydroxy-5b-cholest-24-enoyl-CoA hydratase / enoyl-CoA hydratase 2: hsd17b4.
Step 7: (3R,6Z,9Z,12Z,15Z,18Z)-3-Hydroxytetracosapentaenoyl-CoA => (6Z,9Z,12Z,15Z,18Z)-3-Oxotetracosapentaenoyl-CoA. (3R,6Z,9Z,12Z,15Z,18Z)-3-Hydroxytetracosapentaenoyl-CoA + NAD+ <=> (6Z,9Z,12Z,15Z,18Z)-3-Oxotetracosapentaenoyl-CoA + NADH + H+ (R07952, EC 1.1.1.-). Catalysed by (3R)-3-hydroxyacyl-CoA dehydrogenase / 3a,7a,12a-trihydroxy-5b-cholest-24-enoyl-CoA hydratase / enoyl-CoA hydratase 2: hsd17b4.
Step 8: (6Z,9Z,12Z,15Z,18Z)-3-Oxotetracosapentaenoyl-CoA => (4Z,7Z,10Z,13Z,16Z)-Docosapentaenoyl-CoA. (4Z,7Z,10Z,13Z,16Z)-Docosapentaenoyl-CoA + Acetyl-CoA <=> CoA + (6Z,9Z,12Z,15Z,18Z)-3-Oxotetracosapentaenoyl-CoA (R07953, EC 2.3.1.16, 2.3.1.176). Catalysed by acetyl-CoA acyltransferase 1: acaa1; sterol carrier protein 2: scp2a.

[Reaction sequence 22]
Step 1: Glycine <=> 5-Aminolevulinate. Succinyl-CoA + Glycine <=> 5-Aminolevulinate + CoA + CO2 (R00830, EC 2.3.1.37). Catalysed by 5-aminolevulinate synthase: alas2 (112215959), 112222112, 112222206, alas1 (112235146).
Step 2: 5-Aminolevulinate <=> Porphobilinogen. 2 5-Aminolevulinate <=> Porphobilinogen + 2 H2O (R00036, EC 4.2.1.24). Catalysed by porphobilinogen synthase: 112220410, 112230966.
Step 3: Porphobilinogen <=> Hydroxymethylbilane. 4 Porphobilinogen + H2O <=> Hydroxymethylbilane + 4 Ammonia (R00084, EC 2.5.1.61). Catalysed by hydroxymethylbilane synthase: hmbsa (112228989), 112244707, hmbsb (112266732).
Step 4: Hydroxymethylbilane <=> Uroporphyrinogen III. Hydroxymethylbilane <=> Uroporphyrinogen III + H2O (R03165, EC 4.2.1.75). Catalysed by uroporphyrinogen-III synthase: uros (112240689).
Step 5: Uroporphyrinogen III <=> Coproporphyrinogen III. Uroporphyrinogen III <=> Coproporphyrinogen III + 4 CO2 (R03197, EC 4.1.1.37). Catalysed by uroporphyrinogen decarboxylase: 112226930, 112260482.
Step 6: Coproporphyrinogen III <=> Protoporphyrinogen IX. Coproporphyrinogen III + Oxygen <=> Protoporphyrinogen IX + 2 CO2 + 2 H2O (R03220, EC 1.3.3.3). Catalysed by coproporphyrinogen III oxidase: 112250632, 112252026.
Step 7: Protoporphyrinogen IX <=> Protoporphyrin. Protoporphyrinogen IX + 3 Oxygen <=> Protoporphyrin + 3 Hydrogen peroxide (R03222, EC 1.3.3.4). Catalysed by protoporphyrinogen/coproporphyrinogen III oxidase: ppox (112227411), 112245878.
Step 8: Protoporphyrin <=> Heme. Protoporphyrin + Fe2+ <=> Heme + 2 H+ (R00310, EC 4.98.1.1). Catalysed by protoporphyrin/coproporphyrin ferrochelatase: fech (112259480).

[Reaction sequence 23]
Step 1: L-Tryptophan <=> L-Formylkynurenine. L-Tryptophan + Oxygen <=> L-Formylkynurenine (R00678, EC 1.13.11.11, 1.13.11.52). Catalysed by tryptophan 2,3-dioxygenase: tdo2a (112221052), 112256334; indoleamine 2,3-dioxygenase: 112248460, 112253538, ido1 (112263992).
Step 2: L-Formylkynurenine <=> L-Kynurenine. L-Formylkynurenine + H2O <=> Formate + L-Kynurenine (R01959, EC 3.5.1.9). Catalysed by arylformamidase: afmid (112241666).
Step 3: L-Kynurenine <=> 3-Hydroxy-L-kynurenine. L-Kynurenine + Oxygen + NADPH + H+ <=> 3-Hydroxy-L-kynurenine + NADP+ + H2O (R01960, EC 1.14.13.9). Catalysed by kynurenine 3-monooxygenase: 112252917.
Step 4: 3-Hydroxy-L-kynurenine <=> 3-Hydroxyanthranilate. 3-Hydroxy-L-kynurenine + H2O <=> 3-Hydroxyanthranilate + L-Alanine (R02668, EC 3.7.1.3). Catalysed by kynureninase: 112253943, 112255189.
Step 5: 3-Hydroxyanthranilate <=> 2-Amino-3-carboxymuconate semialdehyde. 3-Hydroxyanthranilate + Oxygen <=> 2-Amino-3-carboxymuconate semialdehyde (R02665, EC 1.13.11.6). Catalysed by 3-hydroxyanthranilate 3,4-dioxygenase: haao (112253154).
Step 6: 2-Amino-3-carboxymuconate semialdehyde <=> Quinolinate. Quinolinate + H2O <=> 2-Amino-3-carboxymuconate semialdehyde (R04293). Non-enzymatic.
Step 7: Quinolinate <=> Nicotinate D-ribonucleotide. Nicotinate D-ribonucleotide + Diphosphate + CO2 <=> Quinolinate + 5-Phospho-alpha-D-ribose 1-diphosphate (R03348, EC 2.4.2.19). Catalysed by nicotinate-nucleotide pyrophosphorylase (carboxylating): 112245598, 112245644.
Step 8: Nicotinate D-ribonucleotide <=> Deamino-NAD+. ATP + Nicotinate D-ribonucleotide <=> Diphosphate + Deamino-NAD+ (R03005, EC 2.7.7.1, 2.7.7.18). Catalysed by nicotinamide mononucleotide adenylyltransferase: 112226967, 112232607, nmnat3 (112244605), 112260450.
Step 9: Deamino-NAD+ <=> NAD+. ATP + Deamino-NAD+ + L-Glutamine + H2O <=> AMP + Diphosphate + NAD+ + L-Glutamate (R00257, EC 6.3.5.1). Catalysed by NAD+ synthase (glutamine-hydrolysing): nadsyn1 (112263570).

[Reaction sequence 24 (genes listed for only part of it)]
Step 1: 4-Hydroxybenzoate + all-trans-Polyprenyl diphosphate <=> 4-Hydroxy-3-polyprenylbenzoate. all-trans-Polyprenyl diphosphate + 4-Hydroxybenzoate <=> 4-Hydroxy-3-polyprenylbenzoate + Diphosphate (R05000, EC 2.5.1.39). Catalysed by 4-hydroxybenzoate polyprenyltransferase: coq2 (112263130).
Step 2: 4-Hydroxy-3-polyprenylbenzoate <=> 3,4-Dihydroxy-5-polyprenylbenzoate. 4-Hydroxy-3-polyprenylbenzoate + 2 Reduced [2Fe-2S] ferredoxin + Oxygen + 2 H+ <=> 3,4-Dihydroxy-5-polyprenylbenzoate + 2 Oxidized [2Fe-2S] ferredoxin + H2O (R08770, EC 1.14.15.45). Catalysed by 4-hydroxy-3-polyprenylbenzoate 5-hydroxylase / 2-methoxy-6-polyprenylphenol 4-hydroxylase: coq6 (112256713).
Step 3: 3,4-Dihydroxy-5-polyprenylbenzoate <=> 3-Methoxy-4-hydroxy-5-polyprenylbenzoate. 3,4-Dihydroxy-5-polyprenylbenzoate + S-Adenosyl-L-methionine <=> 3-Methoxy-4-hydroxy-5-polyprenylbenzoate + S-Adenosyl-L-homocysteine (R08771, EC 2.1.1.114). Catalysed by polyprenyldihydroxybenzoate methyltransferase / 3-demethylubiquinol 3-O-methyltransferase: 112223160, 112232701.
Step 4: 3-Methoxy-4-hydroxy-5-polyprenylbenzoate <=> 2-Polyprenyl-6-methoxyphenol. 3-Methoxy-4-hydroxy-5-polyprenylbenzoate <=> 2-Polyprenyl-6-methoxyphenol + CO2 (R08772, EC 4.1.1.130). Catalysed by 4-hydroxy-3-methoxy-5-polyprenylbenzoate decarboxylase: coq4 (112220414).
Step 5: 2-Polyprenyl-6-methoxyphenol <=> 2-Methoxy-6-all-trans-polyprenyl-1,4-benzoquinol. 2-Polyprenyl-6-methoxyphenol + 2 Reduced [2Fe-2S] ferredoxin + Oxygen + 2 H+ <=> 2-Methoxy-6-all-trans-polyprenyl-1,4-benzoquinol + 2 Oxidized [2Fe-2S] ferredoxin + H2O (R13426, EC 1.14.15.46). Catalysed by 4-hydroxy-3-polyprenylbenzoate 5-hydroxylase / 2-methoxy-6-polyprenylphenol 4-hydroxylase: coq6.
Step 6: 2-Methoxy-6-all-trans-polyprenyl-1,4-benzoquinol <=> 5-Methoxy-2-methyl-3-(all-trans-polyprenyl)benzene-1,4-diol. S-Adenosyl-L-methionine + 2-Methoxy-6-all-trans-polyprenyl-1,4-benzoquinol <=> S-Adenosyl-L-homocysteine + 5-Methoxy-2-methyl-3-(all-trans-polyprenyl)benzene-1,4-diol (R09737, EC 2.1.1.201). Catalysed by 2-methoxy-6-polyprenyl-1,4-benzoquinol methylase: coq5 (112248874).
Step 7: 5-Methoxy-2-methyl-3-(all-trans-polyprenyl)benzene-1,4-diol => 2-Polyprenyl-3-methyl-6-methoxy-1,4-benzoquinone. Reaction R13456. No gene is listed for this step.
Step 8: 2-Polyprenyl-3-methyl-6-methoxy-1,4-benzoquinone <=> 2-Polyprenyl-3-methyl-5-hydroxy-6-methoxy-1,4-benzoquinone. 2-Polyprenyl-3-methyl-6-methoxy-1,4-benzoquinone + NADH + Oxygen <=> 2-Polyprenyl-3-methyl-5-hydroxy-6-methoxy-1,4-benzoquinone + NAD+ + H2O (R13408, EC 1.14.13.253). Catalysed by 3-demethoxyubiquinone 3-hydroxylase (NADH): coq7 (112263695).
Step 9: 2-Polyprenyl-3-methyl-5-hydroxy-6-methoxy-1,4-benzoquinone <=> Ubiquinone. 2-Polyprenyl-3-methyl-5-hydroxy-6-methoxy-1,4-benzoquinone + S-Adenosyl-L-methionine <=> Ubiquinone + S-Adenosyl-L-homocysteine (R08781, EC 2.1.1.64). Catalysed by polyprenyldihydroxybenzoate methyltransferase / 3-demethylubiquinol 3-O-methyltransferase: 112223160, 112232701.

[Reaction sequence 25]
Step 1: L-Tryptophan <=> L-Formylkynurenine. Reaction R00678 (tdo2a, 112256334, 112248460, 112253538, ido1), as in step 1 of reaction sequence 23.
Step 2: L-Formylkynurenine <=> L-Kynurenine. Reaction R01959 (afmid), as in step 2 of reaction sequence 23.
Step 3: L-Kynurenine <=> 3-Hydroxy-L-kynurenine. Reaction R01960 (112252917), as in step 3 of reaction sequence 23.
Step 4: 3-Hydroxy-L-kynurenine <=> 3-Hydroxyanthranilate. Reaction R02668 (112253943, 112255189), as in step 4 of reaction sequence 23.
Step 5: 3-Hydroxyanthranilate <=> 2-Amino-3-carboxymuconate semialdehyde. Reaction R02665 (haao), as in step 5 of reaction sequence 23.
Step 6: 2-Amino-3-carboxymuconate semialdehyde <=> 2-Aminomuconate semialdehyde. 2-Amino-3-carboxymuconate semialdehyde <=> 2-Aminomuconate semialdehyde + CO2 (R04323, EC 4.1.1.45). Catalysed by aminocarboxymuconate-semialdehyde decarboxylase: acmsd (112225634).

The pathway described above: Metabolic pathways - Oncorhynchus tshawytscha (Chinook salmon)
KEGG pathway otw01100
